Generated from BioCyc Pathway/Genome Database (bernardnguyen/RetSynth): PWY-1722, 1CMET2-PWY, PWY-2201, PWY-3841, PWY-5497, CODH-PWY, PWY-6146
Organism: an organism or community that the file does not name
3 reactions and 7 genes.

reaction | equation | compartment | EC | gene rule | PMID
METHYLENETHFDEHYDROG-NADP-RXN-CPD-12996/NADP//CPD-17112/NADPH.32. | 5,10-methylenetetrahydropteroyl tri-L-glutamate + NADP+ ⇌ 5,10-methenyltetrahydrofolate tri-L-glutamate + NADPH | CCO-CYTOSOL | 1.5.1.5 | (b0529) or () or (HS02138) or (G-6721) or (G-3106) or (G-3001) or (G-161) or (Moth_1516) | -
METHYLENETHFDEHYDROG-NADP-RXN-CPD-17118/NADP//CPD-17111/NADPH.32. | 5,10-methylenetetrahydropteroyl di-L-glutamate + NADP+ ⇌ 5,10-methenyl-tetrahydrofolate di-L-glutamate + NADPH | CCO-CYTOSOL | 1.5.1.5 | (b0529) or () or (HS02138) or (G-6721) or (G-3106) or (G-3001) or (G-161) or (Moth_1516) | -
METHYLENETHFDEHYDROG-NADP-RXN-METHYLENE-THF/NADP//5-10-METHENYL-THF/NADPH.44. | 5,10-methylenetetrahydropteroyl mono-L-glutamate + NADP+ ⇌ 5,10-methenyltetrahydrofolate mono-L-glutamate + NADPH | CCO-CYTOSOL | 1.5.1.5 | (b0529) or () or (HS02138) or (G-6721) or (G-3106) or (G-3001) or (G-161) or (Moth_1516) | -